# Pentose and glucuronate interconversions - Enterobacter cloacae GGT036
KEGG pathway eclg00040
Organism: Enterobacter cloacae GGT036 (Prokaryotes > Bacteria > Enterobacteria > Enterobacter)
Derived from the reference map by orthology, which does not show that the pathway is active here.
Class: Metabolism > Carbohydrate metabolism

Glucuronate degradation, glucuronate => pyruvate + glyceraldehyde-3P (module M00061, complete in this genome)
Step 1: D-Glucuronate <=> D-Fructuronate (R01482, EC 5.3.1.12). Catalysed by glucuronate isomerase: EC036_19840, EC036_38710.
Step 2: D-Fructuronate <=> D-Mannonate. D-Mannonate + NAD+ <=> D-Fructuronate + NADH + H+ (R02454, EC 1.1.1.57). Catalysed by fructuronate reductase: EC036_19860.
Step 3: D-Mannonate <=> 2-Dehydro-3-deoxy-D-gluconate. D-Mannonate <=> 2-Dehydro-3-deoxy-D-gluconate + H2O (R05606, EC 4.2.1.8). Catalysed by mannonate dehydratase: EC036_30450; mannonate dehydratase: EC036_19810.
Step 4: 2-Dehydro-3-deoxy-D-gluconate <=> 2-Dehydro-3-deoxy-6-phospho-D-gluconate. ATP + 2-Dehydro-3-deoxy-D-gluconate <=> ADP + 2-Dehydro-3-deoxy-6-phospho-D-gluconate (R01541, EC 2.7.1.45). Catalysed by 2-dehydro-3-deoxygluconokinase: EC036_02090, EC036_42380.
Step 5: 2-Dehydro-3-deoxy-6-phospho-D-gluconate <=> Pyruvate + D-Glyceraldehyde 3-phosphate. 2-Dehydro-3-deoxy-6-phospho-D-gluconate <=> D-Glyceraldehyde 3-phosphate + Pyruvate (R05605, EC 4.1.2.14). Catalysed by 2-dehydro-3-deoxyphosphogluconate aldolase / (4S)-4-hydroxy-2-oxoglutarate aldolase: EC036_26880.

Galacturonate degradation, bacteria, galacturonate => pyruvate + glyceraldehyde-3P (module M00631, complete in this genome)
Step 1: D-Galacturonate <=> D-Tagaturonate (R01983, EC 5.3.1.12). Catalysed by glucuronate isomerase: EC036_19840, EC036_38710.
Step 2: D-Tagaturonate => D-Altronate. D-Altronate + NAD+ <=> D-Tagaturonate + NADH + H+ (R02555, EC 1.1.1.58). Catalysed by tagaturonate reductase: EC036_21610.
Step 3: D-Altronate => 2-Dehydro-3-deoxy-D-gluconate. D-Altronate <=> 2-Dehydro-3-deoxy-D-gluconate + H2O (R01540, EC 4.2.1.7). Catalysed by altronate hydrolase: EC036_38700.
Step 4: 2-Dehydro-3-deoxy-D-gluconate <=> 2-Dehydro-3-deoxy-6-phospho-D-gluconate. Reaction R01541 (EC036_02090, EC036_42380), as in step 4 of module M00061.
Step 5: 2-Dehydro-3-deoxy-6-phospho-D-gluconate <=> Pyruvate + D-Glyceraldehyde 3-phosphate. Reaction R05605 (EC036_26880), as in step 5 of module M00061.

Further reactions
UDP-glucose <=> UDP-glucuronate. UDP-glucose + H2O + 2 NAD+ <=> UDP-glucuronate + 2 NADH + 2 H+ (R00286, EC 1.1.1.22). Catalysed by UDPglucose 6-dehydrogenase: EC036_29180.
D-Xylulose <=> D-Xylulose 5-phosphate. ATP + D-Xylulose <=> ADP + D-Xylulose 5-phosphate (R01639, EC 2.7.1.17). Catalysed by xylulokinase: EC036_01950.
Pectin => Pectate. Pectin + n H2O <=> n Methanol + Pectate (R02362, EC 3.1.1.11). Catalysed by pectinesterase: EC036_12910.
D-Glucose 1-phosphate => UDP-glucose. UTP + D-Glucose 1-phosphate <=> Diphosphate + UDP-glucose (R00289, EC 2.7.7.9). Catalysed by UTP--glucose-1-phosphate uridylyltransferase: EC036_25450, EC036_29290.
L-Gulonate <=> D-Fructuronate. L-Gulonate + NAD+ <=> D-Fructuronate + NADH + H+ (R10848, EC 1.1.1.380). Catalysed by L-gulonate 5-dehydrogenase: EC036_19820.
3-Dehydro-L-gulonate <=> (4R,5S)-4,5,6-Trihydroxy-2,3-dioxohexanoate. 3-Dehydro-L-gulonate + NAD+ <=> (4R,5S)-4,5,6-Trihydroxy-2,3-dioxohexanoate + NADH + H+ (R02637, EC 1.1.1.130). Catalysed by 3-dehydro-L-gulonate 2-dehydrogenase: EC036_01840.
3-Dehydro-L-gulonate <=> (4R,5S)-4,5,6-Trihydroxy-2,3-dioxohexanoate. 3-Dehydro-L-gulonate + NADP+ <=> (4R,5S)-4,5,6-Trihydroxy-2,3-dioxohexanoate + NADPH + H+ (R02639, EC 1.1.1.130). Catalysed by 3-dehydro-L-gulonate 2-dehydrogenase: EC036_01840.
3-Dehydro-L-gulonate => 3-Dehydro-L-gulonate 6-phosphate. 3-Dehydro-L-gulonate + ATP <=> 3-Dehydro-L-gulonate 6-phosphate + ADP (R07127, EC 2.7.1.53). Catalysed by L-xylulokinase: EC036_01800.
3-Dehydro-L-gulonate 6-phosphate => L-Xylulose 5-phosphate. 3-Dehydro-L-gulonate 6-phosphate + H+ <=> L-Xylulose 5-phosphate + CO2 (R07125, EC 4.1.1.85). Catalysed by 3-dehydro-L-gulonate-6-phosphate decarboxylase: EC036_01790, EC036_04150.
L-Xylulose <=> L-Xylulose 5-phosphate. ATP + L-Xylulose <=> ADP + L-Xylulose 5-phosphate (R01901, EC 2.7.1.53). Catalysed by L-xylulokinase: EC036_01800.
L-Xylulose <=> L-Xylulose 1-phosphate. ATP + L-Xylulose <=> ADP + L-Xylulose 1-phosphate (R01902, EC 2.7.1.5). Catalysed by rhamnulokinase: EC036_43740.
L-Xylulose 1-phosphate <=> Glycerone phosphate + Glycolaldehyde (R01785, EC 4.1.2.19). Catalysed by rhamnulose-1-phosphate aldolase: EC036_43760.
D-Xylonate <=> 2-Dehydro-3-deoxy-D-xylonate. D-Xylonate <=> 2-Dehydro-3-deoxy-D-xylonate + H2O (R02429, EC 4.2.1.82). Catalysed by xylonate dehydratase: EC036_04980.
2-Dehydro-3-deoxy-D-xylonate <=> Pyruvate. 2-Dehydro-3-deoxy-D-xylonate <=> Pyruvate + Glycolaldehyde (R01782, EC 4.1.2.28). Catalysed by 2-dehydro-3-deoxy-D-pentonate aldolase: EC036_04970.
D-Xylose <=> D-Xylulose (R01432, EC 5.3.1.5). Catalysed by xylose isomerase: EC036_01940.
D-Xylulose <=> D-Lyxose (R01898, EC 5.3.1.15). Catalysed by D-lyxose ketol-isomerase: EC036_03290.
4-(4-Deoxy-alpha-D-gluc-4-enuronosyl)-D-galacturonate => 5-Dehydro-4-deoxy-D-glucuronate. 4-(4-Deoxy-alpha-D-gluc-4-enuronosyl)-D-galacturonate <=> 2 5-Dehydro-4-deoxy-D-glucuronate (R04382, EC 4.2.2.6). Catalysed by oligogalacturonide lyase: EC036_35970.
5-Dehydro-4-deoxy-D-glucuronate <=> (4S)-4,6-Dihydroxy-2,5-dioxohexanoate (R04383, EC 5.3.1.17). Catalysed by 4-deoxy-L-threo-5-hexosulose-uronate ketol-isomerase: EC036_35960.
Digalacturonate => 4-Deoxy-L-threo-hex-4-enopyranuronate. Digalacturonate <=> 4-Deoxy-L-threo-hex-4-enopyranuronate + D-Galacturonate (R13198, EC 4.2.2.6). Catalysed by oligogalacturonide lyase: EC036_35970.
4-Deoxy-L-threo-hex-4-enopyranuronate <=> 5-Dehydro-4-deoxy-D-glucuronate (R13196, EC 4.2.99.25). Catalysed by unsaturated pyranuronate lyase: EC036_35880.
2-Dehydro-3-deoxy-D-gluconate <=> (4S)-4,6-Dihydroxy-2,5-dioxohexanoate. 2-Dehydro-3-deoxy-D-gluconate + NAD+ <=> (4S)-4,6-Dihydroxy-2,5-dioxohexanoate + NADH + H+ (R01542, EC 1.1.1.127). Catalysed by 2-dehydro-3-deoxy-D-gluconate 5-dehydrogenase: EC036_17600, EC036_35950.
D-Ribulose 5-phosphate <=> D-Xylulose 5-phosphate (R01529, EC 5.1.3.1). Catalysed by ribulose-phosphate 3-epimerase: EC036_41180.
D-Ribulose <=> D-Ribulose 5-phosphate. ATP + D-Ribulose <=> ADP + D-Ribulose 5-phosphate (R01526, EC 2.7.1.16). Catalysed by L-ribulokinase: EC036_06890.
L-Arabinose <=> L-Ribulose (R01761, EC 5.3.1.4). Catalysed by L-arabinose isomerase: EC036_06880.
L-Ribulose <=> L-Ribulose 5-phosphate. ATP + L-Ribulose <=> ADP + L-Ribulose 5-phosphate (R02439, EC 2.7.1.16). Catalysed by L-ribulokinase: EC036_06890.
L-Ribulose 5-phosphate <=> L-Xylulose 5-phosphate (R03244, EC 5.1.3.22). Catalysed by L-ribulose-5-phosphate 3-epimerase: EC036_01780, EC036_04160.
L-Ribulose 5-phosphate <=> D-Xylulose 5-phosphate (R05850, EC 5.1.3.4). Catalysed by L-ribulose-5-phosphate 4-epimerase: EC036_01770, EC036_04170, EC036_06870.

Modules complete in this genome
Glucuronate degradation, glucuronate => pyruvate + glyceraldehyde-3P (M00061)
Galacturonate degradation, bacteria, galacturonate => pyruvate + glyceraldehyde-3P (M00631)
